Pyruvate metabolism in Segniliparus rotundus DSM 44985
Subsystem of KBase model GCF_000092825.1, a genome-scale metabolic model of Segniliparus rotundus DSM 44985. It holds 6 reactions and 7 genes.
The model file names no subsystems; reactions are grouped by the subsystem or pathway that their identifiers have in BiGG, VMH, KEGG or MetaCyc, so a group may be only a fragment of its pathway.

1. ATP:pyruvate,water phosphotransferase, EC 2.7.9.2
   H2O + ATP + Pyruvate -> Phosphate + AMP + Phosphoenolpyruvate + 3 H+  (cytosol)
   Genes: SROT_RS06750 and SROT_RS06735

2. phosphate:oxaloacetate carboxy-lyase (adding phosphate;phosphoenolpyruvate-forming), EC 4.1.1.31
   Phosphate + Oxaloacetate + H+ <-> H2O + CO2 + Phosphoenolpyruvate  (cytosol)
   Genes: SROT_RS03130

3. (S)-lactaldehyde:NAD+ oxidoreductase, EC 1.2.1.-, 1.2.1.21, 1.2.1.22
   H2O + NAD + L-Lactaldehyde <-> NADH + 2 H+ + L-Lactate  (cytosol)
   Genes: SROT_RS09680

4. (R)-S-Lactoylglutathione hydrolase, EC 3.1.2.6
   H2O + (R)-S-Lactoylglutathione -> GSH + H+ + D-Lactate  (cytosol)
   Genes: SROT_RS07305

5. acetyl-CoA:glyoxylate C-acetyltransferase (thioester-hydrolysing, carboxymethyl-forming), EC 2.3.3.9, 4.1.3.2
   H2O + Acetyl-CoA + Glyoxalate -> CoA + H+ + L-Malate  (cytosol)
   Genes: SROT_RS08930

6. (S)-Malate:(acceptor) oxidoreductase, EC 1.1.5.4
   FAD + H+ + L-Malate <-> Oxaloacetate + FADH2  (cytosol)
   Genes: SROT_RS09325